KBase model GCF_000831485.1: Pantothenate and CoA biosynthesis
Organism: Streptococcus iniae
12 reactions and 7 genes.
The model file names no subsystems; reactions are grouped by the subsystem or pathway that their identifiers have in BiGG, VMH, KEGG or MetaCyc, so a group may be only a fragment of its pathway.

1. CoA:apo-[acyl-carrier-protein] pantetheinephosphotransferase (rxn06023_c0), EC 2.7.8.-, 2.7.8.7
   CoA + apo-ACP ⇌ Adenosine 3-5-bisphosphate + ACP  (cytosol)
   Genes: acpS

2. ATP:pantothenate 4'-phosphotransferase (rxn12510_c0), EC 2.7.1.33
   ATP + PAN ⇌ ADP + H+ + 4-phosphopantothenate  (cytosol)
   Genes: coaA

3. (R)-4'-Phosphopantothenate:L-cysteine ligase (rxn09177_c0), EC 6.3.2.5
   CTP + L-Cysteine + 4-phosphopantothenate → PPi + CMP + 2 H+ + (R)-4'-Phosphopantothenoyl-L-cysteine  (cytosol)
   Genes: SI82_RS04750

4. N-[(R)-4'-Phosphopantothenoyl]-L-cysteine carboxy-lyase (rxn02341_c0), EC 4.1.1.36
   H+ + (R)-4'-Phosphopantothenoyl-L-cysteine → CO2 + Phosphopantetheine  (cytosol)
   Genes: coaC and SI82_RS04750

5. ATP:pantetheine-4'-phosphate adenylyltransferase (rxn02175_c0), EC 2.7.7.3
   ATP + Phosphopantetheine ⇌ PPi + Dephospho-CoA  (cytosol)
   Genes: coaD

6. ATP:dephospho-CoA 3'-phosphotransferase (rxn00100_c0), EC 2.7.1.24
   ATP + Dephospho-CoA → ADP + CoA + H+  (cytosol)
   Genes: coaE

7. (R)-4'-Phosphopantothenate:L-cysteine ligase (rxn12512_c0), EC 6.3.2.5, 6.3.2.51
   ATP + L-Cysteine + 4-phosphopantothenate → PPi + AMP + 2 H+ + (R)-4'-Phosphopantothenoyl-L-cysteine  (cytosol)
   Genes: SI82_RS04750

8. (R)-Pantoate:NADP+ 2-oxidoreductase (rxn01790_c0), EC 1.1.1.169
   NADP + Pantoate ⇌ NADPH + H+ + 2-Dehydropantoate  (cytosol)
   Genes: SI82_RS05605

9. pyruvate:pyruvate acetaldehydetransferase (decarboxylating) (rxn00003_c0), EC 2.2.1.6
   2 Pyruvate + H+ → CO2 + ALCTT  (cytosol)

10. 2,3-Dihydroxy-3-methylbutanoate:NADP+ oxidoreductase (isomerizing) (rxn02186_c0), EC 1.1.1.86
   NADPH + H+ + ALCTT → NADP + 2,3-Dihydroxy-isovalerate  (cytosol)

11. 2,3-Dihydroxy-3-methylbutanoate hydro-lyase (rxn00898_c0), EC 4.2.1.9
   2,3-Dihydroxy-isovalerate → H2O + 3-Methyl-2-oxobutanoate  (cytosol)

12. 5,10-Methylenetetrahydrofolate:3-methyl-2-oxobutanoate hydroxymethyltransferase (rxn00912_c0), EC 2.1.2.11
   H2O + 3-Methyl-2-oxobutanoate + 5-10-Methylenetetrahydrofolate → Tetrahydrofolate + 2-Dehydropantoate  (cytosol)

Genes: SI82_RS04750, coaE, coaD, acpS, coaA, SI82_RS05605, coaC